tRNA-uridine 2-thiolation and selenation (bacteria) in an organism that the file does not name
Subsystem of Halo_GEM_v2 (Halo-GEM), a genome-scale metabolic model of an organism that the file does not name. It holds 6 reactions and 5 genes.

1. TusA:TusD sulfurtransferase (RXN-18709)
   C15812 (TusA-Persulfides_c) + -Cys- (TusD-L-cysteine_c) → -Cys- (TusA-L-cysteine_c) + C15812 (TusD-Persulfides_c)  (cytosol)
   Genes: TD01GL001823

2. TusD:TusE sulfurtransferase (RXN-18708)
   C15812 + TusE-L-cysteine → -Cys- + TusE-S-sulfanylcysteine  (cytosol)
   Genes: TD01GL001826

3. tRNA-specific 2-thiouridylase (RXN0-2023), EC 2.8.1.13
   ATP + A(H2) + TusE-S-sulfanylcysteine + a tRNA uridine34 → AMP + an oxidized electron carrier + Diphosphate + H+ + TusE-L-cysteine + a 2-thiouridine in tRNA  (cytosol)
   Genes: TD01GL001104

4. 5-carboxymethylaminomethyluridine-tRNA synthase (RXN-18710)
   an oxidized electron carrier + H2O + Glycine + GTP + 5,10-Methylenetetrahydrofolate + a 2-thiouridine in tRNA → 7,8-Dihydrofolate + A(H2) + GDP + 2 H+ + phosphate + a 5-carboxymethylaminomethyl-2-thiouridine34 in tRNA  (cytosol)
   Genes: TD01GL003790

5. 5-aminomethyl-2-thiouridine synthase (RXN0-7081)
   H2O + Flavin adenine dinucleotide oxidized + 2 H+ + a 5-carboxymethylaminomethyl-2-thiouridine34 in tRNA → Flavin adenine dinucleotide reduced + Glyoxylate + a 5-(aminomethyl)-2-thiouridine34 in tRNA  (cytosol)
   Genes: TD01GL000762

6. 5-methylaminomethyl-2-thiouridine-forming methyltransferase (RXN0-5144), EC 2.1.1.61
   S-Adenosyl-L-methionine + a 5-(aminomethyl)-2-thiouridine34 in tRNA → S-Adenosyl-L-homocysteine + H+ + a 5-[(methylamino)methyl]-2-thiouridine34 in tRNA  (cytosol)
   Genes: TD01GL000762

Genes: TD01GL001823, TD01GL000762, TD01GL001104, TD01GL001826, TD01GL003790